1262915.0 (lanl/friendlyNets): Glycerolipid metabolism
Organism: Phascolarctobacterium sp. CAG:266
5 reactions and 7 genes.
The model file names no subsystems; reactions are grouped by the subsystem or pathway that their identifiers have in BiGG, VMH, KEGG or MetaCyc, so a group may be only a fragment of its pathway.

- Glycerol + NAD <=> Glycerone + NADH + H+ in the cytosol. glycerol:NAD+ 2-oxidoreductase (EC 1.1.1.6), encoded by CDB34772.1.
- ATP + Glycerone => ADP + H+ + Glycerone-phosphate in the cytosol. ATP:glycerone phosphotransferase (EC 2.7.1.29), encoded by CDB34622.1 or CDB34621.1.
- ATP + Glycerol => ADP + H+ + Glycerol-3-phosphate in the cytosol. ATP:glycerol 3-phosphotransferase (EC 2.7.1.30), encoded by CDB35054.1.
- NAD + Glycerol <=> NADH + H+ + D-Glyceraldehyde in the cytosol. Glycerol:NAD+ oxidoreductase (EC 1.1.1.-, 1.1.1.1, 1.1.1.21), encoded by CDB34818.1 or CDB34784.1.
- H2O + NAD + D-Glyceraldehyde => NADH + 2 H+ + Glycerate in the cytosol. D-Glyceraldehyde:NAD+ oxidoreductase (EC 1.2.1.3), encoded by CDB34551.1.